GCA_000828055.2 (dienerlab/2026_strain_course): UDP-alpha-D-galactose biosynthesis
Organism: an organism or community that the file does not name
3 reactions and 1 gene.

1. UDPglucose 4-epimerase, EC 5.1.3.2
   UDP-glucose <=> UDP-galactose  (cytosol)
   Genes: CP010523_2_3612
   MetaNetX MNXR105057

2. UDP-N-acetyl-D-glucosamine 4-epimerase, EC 5.1.3.2
   UDP-N-acetylglucosamine <=> UDP-N-acetyl-D-galactosamine  (cytosol)
   Genes: CP010523_2_3612
   KEGG R00418; MetaNetX MNXR105027

3. dTDPglucose 4-epimerase, EC 5.1.3.2
   dTDPglucose <=> dTDP-galactose  (cytosol)
   Genes: CP010523_2_3612
   KEGG R02984; MetaNetX MNXR107867